Folate biosynthesis - Cyanobacterium sp. DS4
KEGG pathway cyd00790
Organism: Cyanobacterium sp. DS4 (Prokaryotes > Bacteria > Cyanobacteriota > Cyanobacterium)
Derived from the reference map by orthology, which does not show that the pathway is active here.
Only part of this genome's gene assignments is listed here.
Class: Metabolism > Metabolism of cofactors and vitamins

PreQ1 biosynthesis, GTP => 7-Aminomethyl-7-deazaguanine (module M00988, complete in this genome)
(1) GTP => Formamidopyrimidine nucleoside triphosphate. GTP + H2O <=> Formamidopyrimidine nucleoside triphosphate (R00428, EC 3.5.4.16). Catalysed by GTP cyclohydrolase IA: folE (Dongsha4_00680), folE (Dongsha4_07600).
(2) Formamidopyrimidine nucleoside triphosphate => 2,5-Diaminopyrimidine nucleoside triphosphate. Formamidopyrimidine nucleoside triphosphate + H2O <=> 2,5-Diaminopyrimidine nucleoside triphosphate + Formate (R05046, EC 3.5.4.16). Catalysed by GTP cyclohydrolase IA: folE.
(3) 2,5-Diaminopyrimidine nucleoside triphosphate <=> 2,5-Diamino-6-(5'-triphosphoryl-3',4'-trihydroxy-2'-oxopentyl)-amino-4-oxopyrimidine (R05048, EC 3.5.4.16). Catalysed by GTP cyclohydrolase IA: folE.
(4) 2,5-Diamino-6-(5'-triphosphoryl-3',4'-trihydroxy-2'-oxopentyl)-amino-4-oxopyrimidine => 7,8-Dihydroneopterin 3'-triphosphate. 7,8-Dihydroneopterin 3'-triphosphate + H2O <=> 2,5-Diamino-6-(5'-triphosphoryl-3',4'-trihydroxy-2'-oxopentyl)-amino-4-oxopyrimidine (R04639, EC 3.5.4.16). Catalysed by GTP cyclohydrolase IA: folE.
(5) 7,8-Dihydroneopterin 3'-triphosphate => 6-Carboxy-5,6,7,8-tetrahydropterin. Reaction R09959.
(6) 6-Carboxy-5,6,7,8-tetrahydropterin => 7-Carboxy-7-carbaguanine. Reaction R10002.
(7) 7-Carboxy-7-carbaguanine => 7-Cyano-7-carbaguanine. 2 ATP + Ammonia + 7-Carboxy-7-carbaguanine <=> 2 AMP + 2 Diphosphate + 7-Cyano-7-carbaguanine (R09978, EC 6.3.4.20). Catalysed by 7-cyano-7-deazaguanine synthase: queC (Dongsha4_01785).
(8) 7-Cyano-7-carbaguanine => 7-Aminomethyl-7-carbaguanine. 7-Aminomethyl-7-carbaguanine + 2 NADP+ <=> 7-Cyano-7-carbaguanine + 2 NADPH + 2 H+ (R07605, EC 1.7.1.13). Catalysed by 7-cyano-7-deazaguanine reductase: queF (Dongsha4_15005).

Molybdenum cofactor biosynthesis, GTP => molybdenum cofactor (module M00880, partly present)
(1) GTP => (8S)-3',8-Cyclo-7,8-dihydroguanosine 5'-triphosphate. GTP + S-Adenosyl-L-methionine + Reduced acceptor <=> (8S)-3',8-Cyclo-7,8-dihydroguanosine 5'-triphosphate + 5'-Deoxyadenosine + L-Methionine + Acceptor (R09394, EC 4.1.99.22). Catalysed by GTP 3',8-cyclase: moaA (Dongsha4_15805).
(2) (8S)-3',8-Cyclo-7,8-dihydroguanosine 5'-triphosphate => Precursor Z. (8S)-3',8-Cyclo-7,8-dihydroguanosine 5'-triphosphate + H2O <=> Precursor Z + Diphosphate (R11372, EC 4.6.1.17). Catalysed by cyclic pyranopterin monophosphate synthase: moaC (Dongsha4_09145).
(3) Precursor Z => Molybdopterin. Precursor Z + 2 Thiocarboxy-[sulfur-carrier protein] <=> Molybdopterin + 2 Sulfur-carrier protein (R09395, EC 2.8.1.12). Catalysed by molybdopterin synthase catalytic subunit: Dongsha4_01715.
(4) Molybdopterin => Adenylated molybdopterin. Reaction R09726.
(5) Adenylated molybdopterin => Molybdoenzyme molybdenum cofactor. Reaction R09735.

Further reactions
* 7,8-Dihydroneopterin => 6-(Hydroxymethyl)-7,8-dihydropterin. 7,8-Dihydroneopterin <=> Glycolaldehyde + 6-(Hydroxymethyl)-7,8-dihydropterin (R03504, EC 4.1.2.25). Catalysed by 7,8-dihydroneopterin aldolase/epimerase/oxygenase: folB (Dongsha4_03795).
* 6-(Hydroxymethyl)-7,8-dihydropterin => 6-Hydroxymethyl-7,8-dihydropterin diphosphate. ATP + 6-(Hydroxymethyl)-7,8-dihydropterin <=> AMP + 6-Hydroxymethyl-7,8-dihydropterin diphosphate (R03503, EC 2.7.6.3). Catalysed by 2-amino-4-hydroxy-6-hydroxymethyldihydropteridine diphosphokinase: folK (Dongsha4_01685).
* 6-(Hydroxymethyl)-7,8-dihydropterin => Dihydropteroate. 6-(Hydroxymethyl)-7,8-dihydropterin + 4-Aminobenzoate <=> Dihydropteroate + H2O (R03066, EC 2.5.1.15). Catalysed by dihydropteroate synthase: folP (Dongsha4_12945).
* 6-Hydroxymethyl-7,8-dihydropterin diphosphate => Dihydropteroate. 6-Hydroxymethyl-7,8-dihydropterin diphosphate + 4-Aminobenzoate <=> Diphosphate + Dihydropteroate (R03067, EC 2.5.1.15). Catalysed by dihydropteroate synthase: folP.
* GTP => 2,5-Diamino-6-(5-phospho-D-ribosylamino)pyrimidin-4(3H)-one. GTP + 4 H2O <=> Formate + 2,5-Diamino-6-(5-phospho-D-ribosylamino)pyrimidin-4(3H)-one + 2 Orthophosphate (R00425, EC 3.5.4.25). Catalysed by 3,4-dihydroxy 2-butanone 4-phosphate synthase / GTP cyclohydrolase II: ribA (Dongsha4_08280).
* 7,8-Dihydroneopterin => 7,8-Dihydroxanthopterin. 7,8-Dihydroneopterin + Oxygen <=> 7,8-Dihydroxanthopterin + Formate + Glycolaldehyde (R11037, EC 1.13.11.81). Catalysed by 7,8-dihydroneopterin aldolase/epimerase/oxygenase: folB.
* 7,8-Dihydroneopterin <=> 7,8-Dihydromonapterin (R11073, EC 5.1.99.8). Catalysed by 7,8-dihydroneopterin aldolase/epimerase/oxygenase: folB.
* Chorismate => 4-Amino-4-deoxychorismate. Chorismate + L-Glutamine <=> 4-Amino-4-deoxychorismate + L-Glutamate (R01716, EC 2.6.1.85). Catalysed by para-aminobenzoate synthetase: pabB (Dongsha4_02500).

Modules complete in this genome
* PreQ1 biosynthesis, GTP => 7-Aminomethyl-7-deazaguanine (M00988)
